AGORA 1.03 Escherichia sp. 3_2_53FAA: Phenylalanine metabolism
Organism: Escherichia sp. 3_2_53FAA
12 reactions and 17 genes.

1. 3-deoxy-D-arabino-heptulosonate 7-phosphate synthetase, EC 2.5.1.54
   D-Erythrose 4-phosphate + H2O + Phosphoenolpyruvate -> 2-Dehydro-3-deoxy-D-arabino-heptonate 7-phosphate + phosphate  (cytosol)
   Genes: 469598.5.peg.1445 or 469598.5.peg.1966 or 469598.5.peg.268

2. 3-dehydroquinate synthase, EC 4.2.3.4
   2-Dehydro-3-deoxy-D-arabino-heptonate 7-phosphate -> 3-Dehydroquinate + phosphate  (cytosol)
   Genes: 469598.5.peg.4162

3. 3-dehydroquinate dehydratase, irreversible, EC 4.2.1.10
   3-Dehydroquinate -> 3-Dehydroshikimate + H2O  (cytosol)
   Genes: 469598.5.peg.1954

4. shikimate dehydrogenase, EC 1.1.1.25, 1.1.1.282
   3-Dehydroshikimate + H+ + NADPH <-> NADP+ + Shikimate  (cytosol)
   Genes: 469598.5.peg.1953 or 469598.5.peg.4059

5. shikimate kinase, EC 2.7.1.71
   ATP + Shikimate -> ADP + H+ + Shikimate 5-phosphate  (cytosol)
   Genes: 469598.5.peg.4163 or 469598.5.peg.596

6. 3-phosphoshikimate 1-carboxyvinyltransferase, EC 2.5.1.19
   Phosphoenolpyruvate + Shikimate 5-phosphate <-> 5-O-(1-Carboxyvinyl)-3-phosphoshikimate + phosphate  (cytosol)
   Genes: 469598.5.peg.85

7. chorismate synthase, EC 4.2.3.5
   5-O-(1-Carboxyvinyl)-3-phosphoshikimate -> chorismate + phosphate  (cytosol)
   Genes: 469598.5.peg.2925

8. chorismate mutase, EC 5.4.99.5
   chorismate -> Prephenate  (cytosol)
   Genes: 469598.5.peg.1446 or 469598.5.peg.1447

9. L-arogenate:2-oxoglutarate aminotransferase
   L-Arogenate + Oxaloacetate <-> L-aspartate(1-) + Prephenate  (cytosol)
   Genes: 469598.5.peg.3343 or 469598.5.peg.65

10. prephenate dehydratase, EC 4.2.1.51, 4.2.1.91
   H+ + Prephenate -> CO2 + H2O + keto-phenylpyruvate  (cytosol)
   Genes: 469598.5.peg.1447

11. Phenylalanine Transaminase, EC 2.6.1.1, 2.6.1.5, 2.6.1.57
   2-Oxoglutarate + L-phenylalanine <-> L-glutamate(1-) + keto-phenylpyruvate  (cytosol)
   Genes: 469598.5.peg.2602

12. Phenylpyruvate:Oxygen Oxidoreductase (Hydroxylating, Decarboxylating), EC 1.13.11.27
   O2 + keto-phenylpyruvate -> 2-Hydroxyphenylacetate + CO2  (cytosol)
   Genes: 469598.5.peg.3482

Genes: 469598.5.peg.1446, 469598.5.peg.1447, 469598.5.peg.2925, 469598.5.peg.1445, 469598.5.peg.1966, 469598.5.peg.268, 469598.5.peg.4162, 469598.5.peg.1954, 469598.5.peg.3343, 469598.5.peg.65, 469598.5.peg.2602, 469598.5.peg.3482, 469598.5.peg.85, 469598.5.peg.1953, 469598.5.peg.4059, 469598.5.peg.4163, 469598.5.peg.596